KBase model GCF_000517425.1: genome-scale metabolic model of Sodalis praecaptivus

The model has 1436 reactions, 1208 metabolites and 1148 genes. Metabolites by compartment: cytosol 1072, extracellular space 136.
The model file names no subsystems; reactions are grouped by the subsystem or pathway that their identifiers have in BiGG, VMH, KEGG or MetaCyc, so a group may be only a fragment of its pathway.

Subsystems (reactions, genes):
- Reactions with no subsystem: 236, 210
- Exchange and demand reactions: 139, 0
- Glycerophospholipid metabolism: 111, 16
- Transport: 80, 123
- Transport, Inner Membrane: 65, 162
- Purine metabolism: 59, 52
- Pyrimidine metabolism: 56, 40
- Fatty acid biosynthesis: 36, 29
- Arginine and proline metabolism: 24, 36
- Glycolysis / Gluconeogenesis: 23, 40
- Glycine, serine and threonine metabolism: 23, 32
- Cysteine and methionine metabolism: 22, 27
- Porphyrin and chlorophyll metabolism: 22, 16
- Pentose phosphate pathway: 22, 30
- Phenylalanine, tyrosine and tryptophan biosynthesis: 20, 26
- Ubiquinone and other terpenoid-quinone biosynthesis: 18, 25
- Lipopolysaccharide biosynthesis: 18, 14
- Oxidative Phosphorylation: 16, 34
- Pentose and glucuronate interconversions: 16, 22
- Histidine metabolism: 16, 20
- Folate biosynthesis: 15, 11
- Inorganic Ion Transport and Metabolism: 14, 26
- Pyruvate metabolism: 13, 20
- Fructose and mannose metabolism: 13, 17
- Terpenoid backbone biosynthesis: 13, 10
- Alanine, aspartate and glutamate metabolism: 13, 21
- Nicotinate and nicotinamide metabolism: 13, 13
- Amino sugar and nucleotide sugar metabolism: 13, 15
- Vitamin B6 metabolism: 12, 8
- Pantothenate and CoA biosynthesis: 12, 12
- Glyoxylate and dicarboxylate metabolism: 12, 20
- Galactose metabolism: 12, 18
- Citrate cycle (TCA cycle): 11, 11
- Lipopolysaccharide Biosynthesis / Recycling: 10, 2
- Riboflavin metabolism: 9, 6
- Valine, leucine and isoleucine biosynthesis: 9, 7
- Lysine biosynthesis: 9, 6
- Starch and sucrose metabolism: 8, 7
- Propanoate metabolism: 8, 9
- Peptidoglycan biosynthesis: 7, 6
- Thiamine metabolism: 7, 6
- One carbon pool by folate: 7, 4
- Streptomycin biosynthesis: 7, 7
- Glutathione metabolism: 6, 12
- Cofactor and Prosthetic Group Biosynthesis: 6, 7
- Alternate Carbon Metabolism: 6, 6
- Ascorbate and aldarate metabolism: 6, 4
- Glycerolipid metabolism: 5, 17
- Fatty acid elongation: 5, 3
- Sulfur metabolism: 5, 6
- Valine, leucine and isoleucine degradation: 5, 4
- Methane metabolism: 4, 9
- Phenylalanine metabolism: 4, 6
- Transport, extracellular: 4, 4
- beta-Alanine metabolism: 4, 10
- Biotin metabolism: 4, 5
- Benzoate degradation: 3, 4
- Lysine degradation: 3, 2
- Nitrogen metabolism: 3, 5
- Transport, Vacuolar: 3, 2
- Carbon fixation in photosynthetic organisms: 3, 8
- L-idonate degradation: 3, 3
- Citric Acid Cycle: 3, 10
- D-Glutamine and D-glutamate metabolism: 3, 4
- Cysteine Metabolism: 2, 4
- glycerol-3-phosphate to cytochrome bo oxidase electron transfer: 2, 1
- Lipid A-core biosynthesis (E. coli K-12): 2, 2
- Taurine and hypotaurine metabolism: 2, 3
- Inositol phosphate metabolism: 2, 1
- Aminobenzoate degradation: 2, 3
- Transport, Outer Membrane Porin: 2, 4
- superpathway of chorismate metabolism: 2, 1
- adenosylcobalamin biosynthesis II (aerobic): 2, 2
- D-Alanine metabolism: 2, 1
- aerobic respiration I (cytochrome c): 2, 10
- long-chain fatty acid activation: 2, 2
- Valine, leucine, and isoleucine metabolism: 2, 2
- Biosynthesis of siderophore group nonribosomal peptides: 1, 2
- S-adenosyl-L-methionine cycle I: 1, 1
- superpathway of (Kdo)2-lipid A biosynthesis: 1, 1
- (aminomethyl)phosphonate degradation: 1, 2
- spermine and spermidine degradation I: 1, 1
- Purine and Pyrimidine Biosynthesis: 1, 1
- Cyanoamino acid metabolism: 1, 2
- glycerol degradation I: 1, 2
- Butirosin and neomycin biosynthesis: 1, 1
- catechol degradation to beta-ketoadipate: 1, 2
- Teichoic acid biosynthesis: 1, 1
- superpathway of phospholipid biosynthesis I (bacteria): 1, 3
- Peptidoglycan Metabolism: 1, 3
- 1,3-propanediol biosynthesis (engineered): 1, 1
- Lipoic acid metabolism: 1, 2
- superoxide radicals degradation: 1, 1
- TCA cycle VII (acetate-producers): 1, 1
- Polyketide sugar unit biosynthesis: 1, 1
- Oxidoreduction of electron transfer metabolites: 1, 13
- rubber biosynthesis: 1, 1
- Alanine and Aspartate Metabolism: 1, 1
- glycerol degradation V: 1, 1
- heterolactic fermentation: 1, 2
- ATP biosynthesis: 1, 6
- Butanoate metabolism: 1, 2
- superpathway of methylglyoxal degradation: 1, 2
- ophiobolin F biosynthesis: 1, 1
- enterobacterial common antigen biosynthesis: 1, 1
- Quinone Biosynthesis: 1, 1
- pyruvate to cytochrome bo oxidase electron transfer: 1, 1
- Methionine and cysteine metabolism: 1, 2
- Carbon fixation pathways in prokaryotes: 1, 9
- superpathway of cytosolic glycolysis (plants), pyruvate dehydrogenase and TCA cycle: 1, 2
- Channel-type facilitator: 1, 2
- Styrene degradation: 1, 2
- trehalose biosynthesis I: 1, 1
- Nucleotide Metabolism: 1, 1
- arsenic detoxification (mammals): 1, 1
- superpathway of histidine, purine, and pyrimidine biosynthesis: 1, 1
- Fatty Acid Degradation: 1, 3
- Tryptophan metabolism: 1, 2
- Respiration: 1, 1
- sedoheptulose bisphosphate bypass: 1, 2
- Alternate Carbon: 1, 1
- superpathway of purine nucleotides de novo biosynthesis II: 1, 1
- pentose phosphate pathway (oxidative branch) I: 1, 1
- Fatty acid activation: 1, 2
- Xylene degradation: 1, 2
- L-isoleucine degradation I: 1, 0
- L-leucine degradation I: 1, 0
- Fatty acid synthesis: 1, 0
- L-lysine biosynthesis I: 1, 0
- Lipids: 1, 0

Biomass reaction GramNegativeBiomass auto biomass: 35.5403 H2O + 40.1102 ATP + 0.00309647 NAD + 0.00309647 NADP + 0.00309647 CoA + 0.00309647 FAD + 0.00309647 Pyridoxal phosphate + 0.00309647 S-Adenosyl-L-methionine + 0.219088 L-Glutamate + 0.00309647 Heme + 0.00309647 Mn2+ + 0.50987 Glycine + 0.00309647 Zn2+ + 0.427934 L-Alanine + 0.135407 GTP + 0.285438 L-Lysine + 0.200831 L-Aspartate + 0.00309647 GSH + 0.00309647 Sulfate + 0.246697 L-Arginine + 0.0841036 CTP + 0.219088 L-Glutamine + 0.179456 L-Serine + 0.00309647 TPP + 0.00309647 Cu2+ + 0.127801 L-Methionine + 0.0908319 UTP + 0.00309647 Ca2+ + 0.0472019 L-Tryptophan + 0.154519 L-Phenylalanine + 0.120677 L-Tyrosine + 0.0761465 L-Cysteine + 0.00309647 Tetrahydrofolate + 0.00309647 Cl- + 0.375389 L-Leucine + 0.0137447 dATP + 0.00309647 Putrescine + 0.0792636 L-Histidine + 0.184355 L-Proline + 0.200831 L-Asparagine + 0.00309647 Co2+ + 0.352233 L-Valine + 0.211073 L-Threonine + 0.00309647 Calomide + 0.00309647 10-Formyltetrahydrofolate + 0.00309647 K+ + 0.00309647 Riboflavin + 0.0182943 dGTP + 0.00309647 Mg + 0.00309647 Spermidine + 0.241799 L-Isoleucine + 0.00309647 5-Methyltetrahydrofolate + 0.0182943 dCTP + 0.0137447 TTP + 0.00309647 Siroheme + 0.0250106 Bactoprenyl diphosphate + 0.00309647 Fe2+ + 0.00309647 fe3 + 0.00309647 ACP + 0.00309647 2-Demethylmenaquinone 8 + 0.0250106 core oligosaccharide lipid A + 0.00309647 Menaquinone 8 + 0.010648 phosphatidylethanolamine dioctadecanoyl + 0.010648 Phosphatidylglycerol dioctadecanoyl + 0.00309647 Ubiquinone-8 + 0.0250106 Peptidoglycan polymer (n subunits) + 0.010648 Diisoheptadecanoylphosphatidylethanolamine + 0.010648 Dianteisoheptadecanoylphosphatidylethanolamine + 0.010648 Diisoheptadecanoylphosphatidylglycerol + 0.010648 Dianteisoheptadecanoylphosphatidylglycerol + 0.010648 Stearoylcardiolipin (B. subtilis) + 0.010648 Isoheptadecanoylcardiolipin (B. subtilis) + 0.010648 Anteisoheptadecanoylcardiolipin (B. subtilis) + Protein biosynthesis + DNA replication + RNA transcription => 40 ADP + 39.9969 Phosphate + 0.484596 PPi + 40 H+ + 0.00309647 Dimethylbenzimidazole + 0.00309647 Cobinamide + Biomass + 0.00309647 apo-ACP + 0.0250106 Peptidoglycan polymer (n-1 subunits)